One subsystem of iMM904 (cselig/COBRApy_tools), a genome-scale metabolic model of Saccharomyces cerevisiae S288C: 21 reactions and 14 genes.

1. acyl carrier protein synthase mitochondrial, EC 3, 3.6.1.-
   CoA + H2O => 2 H + Pantetheine 4 phosphate + Adenosine 3 5 bisphosphate  (mitochondria)
   Genes: PPT2

2. panthetheine phosphate adenylyltransferase, EC 2.7.7.3
   ATP + H + Pantetheine 4 phosphate => Dephospho CoA + Diphosphate  (mitochondria)

3. dephospho CoA kinase mitochondrial, EC 2.7.1.24
   ATP + Dephospho CoA => ADP + CoA + H  (mitochondria)

4. adenosylmethionine 8 amino 7 oxononanoate transaminase, EC 2.6.1.62
   8 Amino 7 oxononanoate + S Adenosyl L methionine <=> S Adenosyl 4 methylthio 2 oxobutanoate + 7 8 Diaminononanoate  (cytosol)
   Genes: BIO3

5. dethiobiotin synthase, EC 6.3.3.3
   ATP + CO2 + 7 8 Diaminononanoate <=> ADP + Dethiobiotin + 3 H + Phosphate  (cytosol)
   Genes: BIO4

6. biotin synthase, EC 2.8.1.6
   Dethiobiotin + Sulfur S <=> Biotin + 2 H  (cytosol)
   Genes: BIO2

7. biotin acetyl CoA carboxylase ligase, EC 6.3.4.15
   ATP + Biotin + H => Biotinyl 5 AMP + Diphosphate  (cytosol)
   Genes: BPL1

8. CoA hydrolase peroxisomal, EC 3, 3.6.1.-
   CoA + H2O => 2 H + Pantetheine 4 phosphate + Adenosine 3 5 bisphosphate  (peroxisome)
   Genes: PCD1

9. 2 dehydropantoate 2 reductase mitochondrial, EC 1.1.1.169
   2 Dehydropantoate + H + Nicotinamide adenine dinucleotide phosphate reduced => NADP+ + R Pantoate  (mitochondria)
   Genes: ILV5

10. 3 methyl 2 oxobutanoate hydroxymethyltransferase, EC 2.1.2.11
   3 Methyl 2 oxobutanoate + H2O + 5 10 Methylenetetrahydrofolate => 2 Dehydropantoate + 5 6 7 8 Tetrahydrofolate  (cytosol)
   Genes: ECM31

11. 2 dehydropantoate 2 reductase, EC 1.1.1.169
   2 Dehydropantoate + H + Nicotinamide adenine dinucleotide phosphate reduced => NADP+ + R Pantoate  (cytosol)
   Genes: PAN5

12. pantothenate synthase, EC 6.3.2.1
   beta Alanine + ATP + R Pantoate => AMP + H + R Pantothenate + Diphosphate  (cytosol)
   Genes: PAN6

13. pantothenate kinase, EC 2.7.1.33
   ATP + R Pantothenate => D 4 Phosphopantothenate + ADP + H  (cytosol)
   Genes: CAB1

14. phosphopantothenate cysteine ligase, EC 6.3.2.5
   D 4 Phosphopantothenate + CTP + L Cysteine => N R 4 Phosphopantothenoyl L cysteine + CMP + H + Diphosphate  (cytosol)

15. phosphopantothenoylcysteine decarboxylase, EC 4.1.1.36
   N R 4 Phosphopantothenoyl L cysteine + H => CO2 + Pantetheine 4 phosphate  (cytosol)

16. pantetheine phosphate adenylyltransferase, EC 2.7.7.3
   ATP + H + Pantetheine 4 phosphate => Dephospho CoA + Diphosphate  (cytosol)

17. dephospho CoA kinase, EC 2.7.1.24
   ATP + Dephospho CoA => ADP + CoA + H  (cytosol)

18. poylamine oxidase, EC 1.5.3.11
   N1 Acetylspermine + H2O + O2 => N1 Acetylspermidine + 3 Aminopropanal + Hydrogen peroxide  (cytosol)
   Genes: FMS1

19. polyamine oxidase, EC 1.5.3.11
   N1 Acetylspermidine + H2O + O2 => 3 Aminopropanal + N Acetylputrescine + Hydrogen peroxide  (cytosol)
   Genes: FMS1

20. aldehyde dehydrogenase 3 aminopropanal NAD, EC 1.2.1.39
   3 Aminopropanal + H2O + NAD+ => beta Alanine + 2 H + Nicotinamide adenine dinucleotide reduced  (cytosol)
   Genes: ALD2 or ALD3

21. poylamine oxidase, EC 1.5.3.11
   H2O + O2 + Spermine => 3 Aminopropanal + Hydrogen peroxide + Spermidine  (cytosol)
   Genes: FMS1

Genes: PPT2, ALD2, ALD3, BIO3, BPL1, BIO2, PCD1, BIO4, PAN5, ILV5, ECM31, PAN6, CAB1, FMS1

Subsystem: Pantothenate and CoA Biosynthesis